Transport, Outer Membrane in an organism or community that the file does not name
Subsystem of Mergem of Model Exported from COBRA Toolbox translated to bigg (mergem v1.1.0) (felipeg210303/GEMcompare), a genome-scale metabolic model of an organism or community that the file does not name. It holds 5 reactions and 1 gene.
The model file names no subsystems; reactions are grouped by the subsystem or pathway that their identifiers have in BiGG, VMH, KEGG or MetaCyc, so a group may be only a fragment of its pathway.

1. EX chols LPAREN e RPAREN (R_CHOLS_ex)
   Choline sulfate ->  (extracellular space)
   Genes: EX

2. Exchange of Flavin adenine dinucleotide oxidized (FADtex)
   Flavin adenine dinucleotide oxidized ->  (extracellular space)
   Genes: EX

3. Guanine exchange (R_GUAtex)
   Guanine ->  (extracellular space)
   Genes: EX

4. Inosine exchange (INStex)
   Inosine ->  (extracellular space)
   Genes: EX

5. Maltose exchange (R_MALTtexi)
   Maltose ->  (extracellular space)
   Genes: EX